Pentose phosphate pathway in Escherichia coli str. Sanji (genome 1441627.14)
Subsystem of BiGGr 1441627_14, a genome-scale metabolic model of Escherichia coli str. Sanji (genome 1441627.14). It holds 12 reactions and 14 genes.
The model file names no subsystems; reactions are grouped by the subsystem or pathway that their identifiers have in BiGG, VMH, KEGG or MetaCyc, so a group may be only a fragment of its pathway.

1. glucose 6-phosphate dehydrogenase, EC 1.1.1.363, 1.1.1.49
   D-glucopyranose 6-phosphate(2-) + NADP(3-) <=> 6-O-phosphonato-D-glucono-1,5-lactone(2-) + hydron + NADPH(4-)  (cytosol)
   Genes: CNLHDLOB_01900
   Rhea 15841

2. 6-phosphogluconolactonase, EC 3.1.1.31
   6-O-phosphonato-D-glucono-1,5-lactone(2-) + H2O => 6-phosphonatooxy-D-gluconate + hydron  (cytosol)
   Genes: CNLHDLOB_00829
   Rhea 12556

3. 6-phosphogluconate dehydratase, EC 4.2.1.12
   6-phosphonatooxy-D-gluconate => 2-dehydro-3-deoxy-6-phosphonato-D-gluconate(3-) + H2O  (cytosol)
   Genes: CNLHDLOB_01899
   Rhea 17277

4. 2-dehydro-3-deoxy-phosphogluconate aldolase, EC 4.1.2.14, 4.1.2.55
   2-dehydro-3-deoxy-6-phosphonato-D-gluconate(3-) => glyceraldehyde 3-phosphate(2-) + pyruvate  (cytosol)
   Genes: CNLHDLOB_01898

5. transaldolase, EC 2.2.1.2
   glyceraldehyde 3-phosphate(2-) + sedoheptulose 7-phosphate(2-) <=> D-erythrose 4-phosphate(2-) + beta-D-fructofuranose 6-phosphate(2-)  (cytosol)
   Genes: CNLHDLOB_00007 or CNLHDLOB_02507

6. Sedoheptulose 1,7-bisphosphate D-glyceraldehyde-3-phosphate-lyase, EC 4.1.2, 4.1.2.13
   sedoheptulose 1,7-bisphosphate(4-) <=> glycerone phosphate(2-) + D-erythrose 4-phosphate(2-)  (cytosol)
   Genes: CNLHDLOB_02962
   Rhea 30167

7. transketolase, EC 2.2.1.1
   D-erythrose 4-phosphate(2-) + D-xylulose 5-phosphate(2-) <=> beta-D-fructofuranose 6-phosphate(2-) + glyceraldehyde 3-phosphate(2-)  (cytosol)
   Genes: CNLHDLOB_02971 or CNLHDLOB_02508

8. transketolase, EC 2.2.1.1
   D-ribofuranose 5-phosphate(2-) + D-xylulose 5-phosphate(2-) <=> glyceraldehyde 3-phosphate(2-) + sedoheptulose 7-phosphate(2-)  (cytosol)
   Genes: CNLHDLOB_02971 or CNLHDLOB_02508

9. phosphofructokinase (s7p), EC 2.7.1, 2.7.1.11
   ATP(4-) + sedoheptulose 7-phosphate(2-) => ADP(3-) + hydron + sedoheptulose 1,7-bisphosphate(4-)  (cytosol)
   Genes: CNLHDLOB_04098
   Rhea 31443

10. phosphogluconate dehydrogenase, EC 1.1.1.351, 1.1.1.44
   6-phosphonatooxy-D-gluconate + NADP(3-) => CO2 + NADPH(4-) + D-ribulose 5-phosphate(2-)  (cytosol)
   Genes: CNLHDLOB_02099
   Rhea 10116

11. ribulose 5-phosphate 3-epimerase, EC 5.1.3.1
   D-ribulose 5-phosphate(2-) <=> D-xylulose 5-phosphate(2-)  (cytosol)
   Genes: CNLHDLOB_03507
   Rhea 13677

12. ribose-5-phosphate isomerase, EC 5.3.1.6
   D-ribofuranose 5-phosphate(2-) <=> D-ribulose 5-phosphate(2-)  (cytosol)
   Genes: CNLHDLOB_02951 or CNLHDLOB_04285

Genes: CNLHDLOB_04098, CNLHDLOB_01898, CNLHDLOB_00829, CNLHDLOB_03507, CNLHDLOB_00007, CNLHDLOB_02507, CNLHDLOB_02971, CNLHDLOB_02508, CNLHDLOB_01899, CNLHDLOB_02099, CNLHDLOB_01900, CNLHDLOB_02962, CNLHDLOB_02951, CNLHDLOB_04285